One subsystem of ec042 (PaulineGHG/aucomana), a genome-scale metabolic model of an organism or community that the file does not name: 3 reactions and 3 genes.

1. GTP cyclohydrolase II
   3 H2O + GTP → 2 H+ + diphosphate + 2,5-diamino-6-(5-phospho-D-ribosylamino)pyrimidin-4(3H)-one + formate  (cytosol)
   Genes: (EC042_3339) or (EC042_1402)

2. 2,5-Diamino-6-hydroxy-4-(5-phosphoribosylamino)-pyrimidine
   H+ + H2O + 2,5-diamino-6-(5-phospho-D-ribosylamino)pyrimidin-4(3H)-one → 5-amino-6-(5-phospho-D-ribosylamino)uracil + ammonium  (cytosol)
   Genes: EC042_0449

3. 5-amino-6-(5-phosphoribitylamino)uracil:NADP+ 1'-oxidoreductase
   5-amino-6-(5-phospho-D-ribosylamino)uracil + NADPH + H+ → 5-amino-6-(5-phospho-D-ribitylamino)uracil + NADP+  (cytosol)
   Genes: EC042_0449

Genes: EC042_3339, EC042_1402, EC042_0449

Subsystem: toxoflavin biosynthesis